One subsystem of reduced_model_ZeLa_P2_Bio145 (LewisLabUCSD/iCHO3K), a genome-scale metabolic model of an organism or community that the file does not name: 6 reactions and 2 genes.

- h2o + thiamine diphosphate -> H+ + phosphate + thiamin monophosphate in the mitochondrion. thiamin pyrophosphatase, mitochondrial (EC 3.6.1, 3.6.1.-, 3.6.1.15), no gene assigned.
- h2o + thiamine diphosphate -> H+ + phosphate + thiamin monophosphate in the cytosol. thiamin pyrophosphatase (EC 3.6.1, 3.6.1.-, 3.6.1.15), no gene assigned.
- h2o + thiamin monophosphate -> phosphate + thiamin in the cytosol. thiamin phosphatase (EC 3.1.3.2), no gene assigned.
- atp c10h12n5o13p3 + thiamin -> amp c10h12n5o7p + H+ + thiamine diphosphate in the cytosol. Thiamin pyrophosphokinase (EC 2.7.6.2), encoded by Tpk1.
- atp c10h12n5o13p3 + thiamine diphosphate -> adp c10h12n5o10p2 + thiamin triphosphate c12h16n4o10p3s in the cytosol. thiamine-diphosphate kinase (EC 2.7.4.15, 2.7.6.2), no gene assigned.
- h2o + thiamin triphosphate c12h16n4o10p3s -> H+ + phosphate + thiamine diphosphate in the cytosol. thiamine-triphosphatase (EC 3.6.1.28), encoded by Thtpa.

Genes: Thtpa, Tpk1

Subsystem: THIAMINE METABOLISM